Peptide metabolism in Staphylococcus lugdunensis N920143
Subsystem of AGORA2 Staphylococcus lugdunensis N920143, a genome-scale metabolic model of Staphylococcus lugdunensis N920143, version 2.01. It holds 18 reactions and 3 genes.

1. Hydrolysis of L-alanyl-L-aspartate (ALAASP1c), EC 3.4.11.23
   L-alanyl-L-aspartate + Water <=> L-alanine + L-aspartate  (cytosol)
   Genes: SLUG_RS05315 or SLUG_RS09590 or SLUG_RS06975
   MetaNetX MNXR63966

2. Hydrolysis of L-alanyl-L-glutamine (ALAGLN1c), EC 3.4.11.23
   L-alanyl-L-glutamine + Water <=> L-alanine + L-glutamine  (cytosol)
   Genes: SLUG_RS05315 or SLUG_RS09590 or SLUG_RS06975
   MetaNetX MNXR63967

3. Hydrolysis of L-alanyl-L-glutamate (ALAGLU1c), EC 3.4.11.23
   L-alanyl-L-glutamate + Water <=> L-alanine + L-glutamate  (cytosol)
   Genes: SLUG_RS05315 or SLUG_RS09590 or SLUG_RS06975
   MetaNetX MNXR46338

4. Hydrolysis of L-alanylglycine (ALAGLY1c), EC 3.4.11.23
   L-alanylglycine + Water <=> L-alanine + Glycine  (cytosol)
   Genes: SLUG_RS05315 or SLUG_RS09590 or SLUG_RS06975
   MetaNetX MNXR63968

5. Hydrolysis of L-alanyl-L-histidine (ALAHIS1c), EC 3.4.11.23
   L-alanyl-L-histidine + Water <=> L-alanine + L-histidine  (cytosol)
   Genes: SLUG_RS05315 or SLUG_RS09590 or SLUG_RS06975
   MetaNetX MNXR63969

6. Hydrolysis of L-alanyl-L-leucine (ALALEU1c), EC 3.4.11.23
   L-alanyl-L-leucine + Water <=> L-alanine + L-leucine  (cytosol)
   Genes: SLUG_RS05315 or SLUG_RS09590 or SLUG_RS06975
   MetaNetX MNXR14387

7. Hydrolysis of L-alanyl-L-threonine (ALATHR1c), EC 3.4.11.23
   L-alanyl-L-threonine + Water <=> L-alanine + L-threonine  (cytosol)
   Genes: SLUG_RS05315 or SLUG_RS09590 or SLUG_RS06975
   MetaNetX MNXR80879

8. Hydrolysis of L-methionyl-L-alanine (METALA1c), EC 3.4.11.23
   Water + L-methionyl-L-alanine <=> L-alanine + L-methionine  (cytosol)
   Genes: SLUG_RS05315 or SLUG_RS09590 or SLUG_RS06975
   MetaNetX MNXR80876

9. Hydrolysis of Glycyl-L-methionine (GLYMET1c), EC 3.4.11.23
   Glycyl-L-methionine + Water <=> Glycine + L-methionine  (cytosol)
   Genes: SLUG_RS05315 or SLUG_RS09590 or SLUG_RS06975
   MetaNetX MNXR63965

10. Hydrolysis of Glycyl-L-asparagine (GLYASN1c), EC 3.4.11.23
   Glycyl-L-asparagine + Water <=> L-asparagine + Glycine  (cytosol)
   Genes: SLUG_RS05315 or SLUG_RS09590 or SLUG_RS06975
   MetaNetX MNXR63971

11. Hydrolysis of Glycyl-L-aspartate (GLYASP1c), EC 3.4.11.23
   Glycyl-L-aspartate + Water <=> L-aspartate + Glycine  (cytosol)
   Genes: SLUG_RS05315 or SLUG_RS09590 or SLUG_RS06975
   MetaNetX MNXR63975

12. Hydrolysis of Glycyl-L-glutamine (GLYGLN1c), EC 3.4.11.23
   Glycyl-L-glutamine + Water <=> L-glutamine + Glycine  (cytosol)
   Genes: SLUG_RS05315 or SLUG_RS09590 or SLUG_RS06975
   MetaNetX MNXR63972

13. Hydrolysis of Glycyl-L-glutamate (GLYGLU1c), EC 3.4.11.23
   Glycyl-L-glutamate + Water <=> L-glutamate + Glycine  (cytosol)
   Genes: SLUG_RS05315 or SLUG_RS09590 or SLUG_RS06975
   MetaNetX MNXR63973

14. Hydrolysis of Glycylleucine (GLYLEUHYDROc), EC 3.4.11.2
   Glycylleucine + Water <=> Glycine + L-leucine  (cytosol)
   Genes: SLUG_RS05315 or SLUG_RS09590 or SLUG_RS06975
   MetaNetX MNXR100349

15. Hydrolysis of Glycylphenylalanine (GLYPHEHYc), EC 3.4.11.2
   Glycylphenylalanine + Water <=> Glycine + L-phenylalanine  (cytosol)
   Genes: SLUG_RS05315 or SLUG_RS09590 or SLUG_RS06975
   MetaNetX MNXR100357

16. Hydrolysis of Prolylglycine (GLYPROPRO1c), EC 3.4.13.18
   Glycylproline + Water <=> Glycine + L-proline  (cytosol)
   Genes: SLUG_RS05315 or SLUG_RS09590 or SLUG_RS06975
   MetaNetX MNXR100360

17. Hydrolysis of Glycyl-L-tyrosine (GLYTYR1c), EC 3.4.11.23
   Glycyl-L-tyrosine + Water <=> Glycine + L-tyrosine  (cytosol)
   Genes: SLUG_RS05315 or SLUG_RS09590 or SLUG_RS06975
   MetaNetX MNXR29607

18. Gly-Cys aminopeptidase (AMPTASEGC)
   Gly-Cys + Water => L-cysteine + Glycine  (cytosol)
   Genes: SLUG_RS05315 or SLUG_RS09590 or SLUG_RS06975
   MetaNetX MNXR29604

Genes: SLUG_RS05315, SLUG_RS09590, SLUG_RS06975